Aminosugar metabolism in Mobiluncus curtisii ATCC 43063
Subsystem of AGORA 1.03 Mobiluncus curtisii ATCC 43063, a genome-scale metabolic model of Mobiluncus curtisii ATCC 43063. It holds 11 reactions and 14 genes.

1. N-Acetylglucosamine 2-Epimerase (ACGAM2E), EC 5.1.3.8
   N-acetyl-D-glucosamine ⇌ N-acetyl-D-mannosamine  (cytosol)
   Genes: g.2215.peg.1246 or g.2215.peg.291

2. UDP-N-acetyl-D-glucosamine 2-epimerase (Hydrolysis) (UAG2EMA), EC 3.2.1.183, 5.1.3.14, 5.1.3.7
   H2O + UDP-N-acetyl-alpha-D-glucosamine(2-) ⇌ N-acetyl-D-mannosamine + H+ + UDP  (cytosol)
   Genes: g.2215.peg.329 or g.2215.peg.960 or g.2215.peg.485

3. N-Acetylglucosamine-6-Phosphate Deacetylase (AGDC), EC 3.5.1.25
   N-acetyl-D-glucosamine 6-phosphate(2-) + H2O → acetate + D-Glucosamine 6-phosphate  (cytosol)
   Genes: g.2215.peg.990 or g.2215.peg.884

4. Glucosamine-6-Phosphate Deaminase (G6PDA), EC 3.5.99.6
   D-Glucosamine 6-phosphate + H2O → D-Fructose 6-phosphate + Ammonium  (cytosol)
   Genes: g.2215.peg.858 or g.2215.peg.1357

5. Glutamine-Fructose-6-Phosphate Transaminase (GF6PTA), EC 2.6.1.16
   D-Fructose 6-phosphate + L-glutamine → D-Glucosamine 6-phosphate + L-glutamate(1-)  (cytosol)
   Genes: 548479.6.peg.283

6. UDP-N-Acetylglucosamine Diphosphorylase (UAGDP), EC 2.7.7.23
   N-Acetyl-D-glucosamine 1-phosphate + H+ + UTP → Diphosphate + UDP-N-acetyl-alpha-D-glucosamine(2-)  (cytosol)
   Genes: 548479.6.peg.446

7. UDP-N-acetylglucosamine 2-epimerase (UAG2E), EC 5.1.3.14
   UDP-N-acetyl-alpha-D-glucosamine(2-) ⇌ UDP-N-acetyl-D-mannosamine  (cytosol)
   Genes: g.2215.peg.329 or g.2215.peg.960 or g.2215.peg.485

8. UDP-N-Acetylglucosamine 4-Epimerase (UAG4E), EC 5.1.3.2, 5.1.3.7
   UDP-N-acetyl-alpha-D-glucosamine(2-) ⇌ UDP-N-acetyl-D-galactosamine(2-)  (cytosol)
   Genes: g.2215.peg.1597

9. UDP-N-acetylglucosamine acyltransferase (UAGAAT), EC 2.3.1.129
   (R)-3-Hydroxytetradecanoyl-[acyl-carrier protein] + UDP-N-acetyl-alpha-D-glucosamine(2-) ⇌ acyl carrier protein + UDP-3-O-(3-hydroxytetradecanoyl)-N-acetylglucosamine  (cytosol)
   Genes: unknown gene

10. UDP-N-acetylglucosamine 1-carboxyvinyltransferase (EC 2.5.1.7) (UAGCVT_r)
   Phosphoenolpyruvate + UDP-N-acetyl-alpha-D-glucosamine(2-) ⇌ phosphate + UDP-N-acetyl-3-O-(1-carboxyvinyl)-D-glucosamine  (cytosol)
   Genes: g.2215.peg.372

11. UDPgalactopyranose mutase (UDPGALM), EC 5.4.99.9
   UDP-D-galactose(2-) → UDP-D-galacto-1,4-furanose  (cytosol)
   Genes: g.2215.peg.1048